EXC-STARCH-N27 in an organism or community that the file does not name
Subsystem of Rectum.out.p_ctg.gfa.seq.fa.len.linear.fa.bin.313 (ParkinsonLab/ChickenGIT_modeling), a genome-scale metabolic model of an organism or community that the file does not name. It holds 5 reactions and 8 genes.

- H2O + ATP → ADP + Phosphate + H+ in the cytosol. ATP phosphohydrolase (protein-secreting) (EC 7.1.2.2, 3.6.3.14), encoded by (Rectum_out_p_ctg_gfa_seq_fa_len_linear_f_612636_614135 and Rectum_out_p_ctg_gfa_seq_fa_len_linear_f_615017_616399) or Rectum_out_p_ctg_gfa_seq_fa_len_linear_f_1537071_1535662 or Rectum_out_p_ctg_gfa_seq_fa_len_linear_f_178194_177514 or Rectum_out_p_ctg_gfa_seq_fa_len_linear_f_369933_368848. KEGG R00086; MetaNetX MNXR96131.
- H2O [cytosol] + ATP [cytosol] + Maltose [extracellular space] → ADP [cytosol] + Phosphate [cytosol] + H+ [cytosol] + Maltose [cytosol]. Maltose-ABC transport (EC 3.6.3.18, 3.6.3.19, 3.A.1.1.-), encoded by Rectum_out_p_ctg_gfa_seq_fa_len_linear_f_347195_346278 or Rectum_out_p_ctg_gfa_seq_fa_len_linear_f_369933_368845. MetaNetX MNXR101362.
- starch (n=27, 3xalpha1-6, 23xalpha1-4)-e0 + 3 H2O → 2 Amylotriose + Maltooctaose-e0 + Maltotridecaose-e0 in the extracellular space. Pullulanase (exo, acting on n27-Starch with 3 alpha1-4 bonds) (EC 3.2.1.41, 3.2.1.69), encoded by Rectum_out_p_ctg_gfa_seq_fa_len_linear_f_726224_728236.
- H2O [cytosol] + ATP [cytosol] + Amylotriose [extracellular space] → ADP [cytosol] + Phosphate [cytosol] + H+ [cytosol] + Amylotriose [cytosol]. ATP phosphohydrolase (disaccharide-importing) (EC 3.6.3.18, 7.5.2.2), encoded by Rectum_out_p_ctg_gfa_seq_fa_len_linear_f_347195_346278 or Rectum_out_p_ctg_gfa_seq_fa_len_linear_f_369933_368848. MetaNetX MNXR101358.
- 3 H2O + starch (n=19, 3xalpha1-6, 15xalpha1-4)-e0 → 2 D-Glucose + Maltohexaose-e0 + Maltoundecaose-e0 in the extracellular space. Pullulanase (exo, acting on n19-Starch with 3 alpha1-4 bonds) (EC 3.2.1.41, 3.2.1.69), encoded by Rectum_out_p_ctg_gfa_seq_fa_len_linear_f_726224_728236.

Genes: Rectum_out_p_ctg_gfa_seq_fa_len_linear_f_612636_614135, Rectum_out_p_ctg_gfa_seq_fa_len_linear_f_615017_616399, Rectum_out_p_ctg_gfa_seq_fa_len_linear_f_1537071_1535662, Rectum_out_p_ctg_gfa_seq_fa_len_linear_f_178194_177514, Rectum_out_p_ctg_gfa_seq_fa_len_linear_f_369933_368848, Rectum_out_p_ctg_gfa_seq_fa_len_linear_f_347195_346278, Rectum_out_p_ctg_gfa_seq_fa_len_linear_f_369933_368845, Rectum_out_p_ctg_gfa_seq_fa_len_linear_f_726224_728236